Lactobacillus gasseri strain AL3 (Tjmoutinho/Lactobacillus): Propanoate metabolism
Organism: Lactobacillus gasseri
6 reactions and 9 genes.
The model file names no subsystems; reactions are grouped by the subsystem or pathway that their identifiers have in BiGG, VMH, KEGG or MetaCyc, so a group may be only a fragment of its pathway.

1. (S)-2-Methyl-3-oxopropanoyl-CoA:pyruvate carboxyltransferase (rxn00678_c), EC 2.1.3.1
   Pyruvate + D-methylmalonyl-CoA <=> Oxaloacetate + Propionyl-CoA  (cytosol)
   Genes: 1596__SBML_DOT3SBML_DOT__peg_._724

2. Malonyl-CoA:pyruvate carboxytransferase (rxn00258_c), EC 2.1.3.1
   Pyruvate + Malonyl-CoA <=> Acetyl-CoA + Oxaloacetate  (cytosol)
   Genes: 1596__SBML_DOT3SBML_DOT__peg_._724

3. propanoyl-CoA:phosphate propanoyltransferase (rxn00670_c), EC 2.3.1.-, 2.3.1.222, 2.3.1.8
   Phosphate + Propionyl-CoA <=> CoA + Propionyl phosphate  (cytosol)
   Genes: 1596__SBML_DOT3SBML_DOT__peg_._251

4. ATP:propanoate phosphotransferase (rxn00985_c), EC 2.7.2.1, 2.7.2.15
   ATP + Propionate <=> ADP + Propionyl phosphate  (cytosol)
   Genes: 1596__SBML_DOT3SBML_DOT__peg_._1820 or 1596__SBML_DOT3SBML_DOT__peg_._280

5. 3-oxopropanoate:NADP+ oxidoreductase (CoA-malonylating) (rxn00532_c), EC 1.2.1.-, 1.2.1.18, 1.2.1.75
   NADP + CoA + 3-Oxopropanoate <=> NADPH + H+ + Malonyl-CoA  (cytosol)
   Genes: 1596__SBML_DOT3SBML_DOT__peg_._704

6. 2-Hydroxybutyrate:NAD+ oxidoreductase (rxn00741_c), EC 1.1.1.27
   NAD + 2-Hydroxybutyrate <=> NADH + H+ + 2-Oxobutyrate  (cytosol)
   Genes: 1596__SBML_DOT3SBML_DOT__peg_._1142 or 1596__SBML_DOT3SBML_DOT__peg_._1475 or 1596__SBML_DOT3SBML_DOT__peg_._31 or 1596__SBML_DOT3SBML_DOT__peg_._773

Genes: 1596__SBML_DOT3SBML_DOT__peg_._724, 1596__SBML_DOT3SBML_DOT__peg_._704, 1596__SBML_DOT3SBML_DOT__peg_._251, 1596__SBML_DOT3SBML_DOT__peg_._1820, 1596__SBML_DOT3SBML_DOT__peg_._280, 1596__SBML_DOT3SBML_DOT__peg_._1142, 1596__SBML_DOT3SBML_DOT__peg_._1475, 1596__SBML_DOT3SBML_DOT__peg_._31, 1596__SBML_DOT3SBML_DOT__peg_._773